Path2Models BMID000000141224: Aminobenzoate degradation
Organism: Sinorhizobium medicae (strain WSM419)
8 reactions and 19 genes.
The model assigns no subsystems; reactions are grouped by the KEGG pathway of their KEGG reaction, so a group may be only a fragment of its pathway. Arrows are two-way because the pipeline did not curate directions.

1. (S)-3-Hydroxybutanoyl-CoA hydro-lyase, EC 4.2.1.-, 4.2.1.116, 4.2.1.17, 4.2.1.55
   H2O + crotonoyl-CoA(4-) <=> (S)-3-hydroxybutanoyl-CoA(4-)  (intracellular)
   Genes: Smed_0144 or Smed_3574 or Smed_4242 or MetaCyc_GJAL_5147_MONOMER or MetaCyc_GJAL_5807_MONOMER or MetaCyc_GJAL_4213_MONOMER or MetaCyc_GJAL_875_MONOMER or MetaCyc_GJAL_3224_MONOMER

2. R07833, EC 2.3.1.-
   CoA + 3-hydroxy-5- oxohexanoyl-CoA <=> acetyl-CoA(4-) + (S)-3-hydroxybutanoyl-CoA(4-)  (intracellular)
   Genes: Smed_4229

3. 4-Nitrophenyl phosphate phosphohydrolase, EC 3.1.3.1, 3.1.3.2, 3.1.3.41
   H2O + 4-nitrophenyl phosphate <=> H(+) + 4-nitrophenolate + phosphate  (intracellular)
   Genes: Smed_2977

4. Anthranilate,NADH:oxygen oxidoreductase (1,2-hydroxylating, deaminating, decarboxylating), EC 1.14.12.1
   3 H(+) + NADH(2-) + anthranilate + dioxygen <=> CO(2) + NH4(+) + catechol + NAD(+)  (intracellular)
   Genes: Smed_0407 or Smed_0908 or Smed_0909 or Smed_5005 or Smed_5006

5. Anthranilate,NADPH:oxygen oxidoreductase (1,2-hydroxylating, deaminating, decarboxylating), EC 1.14.12.1
   3 H(+) + anthranilate + dioxygen + NADPH <=> CO(2) + NH4(+) + catechol + NADP(+)  (intracellular)
   Genes: Smed_0407 or Smed_0908 or Smed_0909 or Smed_5005 or Smed_5006

6. Acylamide aminohydrolase, EC 3.5.1.13, 3.5.1.4, 3.5.5.1
   H2O + benzamide <=> NH4(+) + benzoate  (intracellular)
   Genes: Smed_5337

7. Benzoyl phosphate phosphohydrolase, EC 3.6.1.7
   H2O + Benzoyl phosphate <=> 2 H(+) + benzoate + phosphate  (intracellular)
   Genes: Smed_4198

8. benzamide hydro-lyase, EC 4.2.1.84
   H2O + benzonitrile <=> benzamide  (intracellular)
   Genes: Smed_2000 or Smed_2001

Genes: Smed_0144, Smed_3574, Smed_4242, MetaCyc_GJAL_5147_MONOMER, MetaCyc_GJAL_5807_MONOMER, MetaCyc_GJAL_4213_MONOMER, MetaCyc_GJAL_875_MONOMER, MetaCyc_GJAL_3224_MONOMER, Smed_2977, Smed_0407, Smed_0908, Smed_0909, Smed_5005, Smed_5006, Smed_4198, Smed_2000, Smed_2001, Smed_5337, Smed_4229